iSB619 (mtefagh/sparseQFCA.jl): Valine, leucine, and isoleucine metabolism
Organism: an organism or community that the file does not name
3 reactions and 26 genes.
The model file names no subsystems; reactions are grouped by the subsystem or pathway that their identifiers have in BiGG, VMH, KEGG or MetaCyc, so a group may be only a fragment of its pathway.

1. Leucine transaminase, EC 2.6.1.42, 2.6.1.6, 2.6.1.67
   4-Methyl-2-oxopentanoate + L-Glutamate ⇌ 2-Oxoglutarate + L-Leucine  (cytosol)
   Genes: SA_RS02990

2. Isoleucine transaminase, EC 2.6.1.42
   (S)-3-Methyl-2-oxopentanoate [cytosol] + 8.88178e-16 N-Acetyl-D-glucosamine 1-phosphate [cytosol] + 1.33538 ATP C10H12N5O13P3 [cytosol] + L-Glutamate [cytosol] + 1.09635e-14 GTP C10H12N5O14P3 [cytosol] + 1.33538 H2O [cytosol] + 1.09635e-14 Uridine [cytosol] + 8.88178e-16 UTP C9H11N2O15P3 [cytosol] + 1.33538 L-Valine [extracellular space] ⇌ 1.33538 ADP C10H12N5O10P2 [cytosol] + 2-Oxoglutarate [cytosol] + 1.09635e-14 GDP C10H12N5O11P2 [cytosol] + 1.33538 H+ [cytosol] + L-Isoleucine [cytosol] + 1.33538 Phosphate [cytosol] + 8.88178e-16 Diphosphate [cytosol] + 8.88178e-16 UDP-N-acetyl-D-glucosamine [cytosol] + 1.09635e-14 UMP C9H11N2O9P [cytosol] + 1.33538 L-Valine [cytosol]
   Genes: SA_RS02990 and SA_RS11370 and SA_RS08115

3. 2-aceto-2-hydroxybutanoate synthase, EC 2.2.1.6
   2-Oxobutanoate [cytosol] + 8.49028e-15 C'-(3-Indolyl)-glycerol 3-phosphate [cytosol] + 0.0332601 N-Acetyl-D-glucosamine 1-phosphate [cytosol] + 619.782 ATP C10H12N5O13P3 [cytosol] + 34.1786 DUDP C9H11N2O11P2 [cytosol] + 4.46747 D-Fructose 6-phosphate [cytosol] + Fumarate [cytosol] + 4.46747 Glyceraldehyde 3-phosphate [cytosol] + 0.00474612 GTP C10H12N5O14P3 [cytosol] + 0.425554 H2O [cytosol] + 30.1892 H+ [extracellular space] + NADPH [cytosol] + 25.0885 Phosphate [cytosol] + 1.66667 5-Phospho-alpha-D-ribose 1-diphosphate [cytosol] + Pyruvate [cytosol] + 8.49028e-15 L-Serine [cytosol] + 25.2163 Succinyl-CoA [cytosol] + 0.997272 L-Threonine [extracellular space] + 41.522 Uracil [extracellular space] + 0.297817 Urea CH4N2O [cytosol] + 679.054 Uridine [cytosol] + 0.0332601 UTP C9H11N2O15P3 [cytosol] + 12.2023 L-Valine [cytosol] + 35.02 Xanthine [cytosol] → (S)-3-Methyl-2-oxopentanoate [cytosol] + 619.782 ADP C10H12N5O10P2 [cytosol] + 1.29782 CO2 [cytosol] + 25.2163 CoA [cytosol] + 34.1786 DUMP C9H11N2O8P [cytosol] + 4.46747 D-Erythrose 4-phosphate [cytosol] + 0.00474612 GDP C10H12N5O11P2 [cytosol] + 706.742 H+ [cytosol] + L-Malate [cytosol] + NADP+ [cytosol] + 0.595633 Ammonium [cytosol] + 1.69993 Diphosphate [cytosol] + 25.2163 Succinate [cytosol] + 0.997272 L-Threonine [cytosol] + 8.49028e-15 L-Tryptophan [cytosol] + 0.0332601 UDP-N-acetyl-D-glucosamine [cytosol] + 6.32827e-15 UDP C9H11N2O12P2 [cytosol] + 679.054 UMP C9H11N2O9P [cytosol] + 41.522 Uracil [cytosol] + 12.2023 L-Valine [extracellular space] + 33.3534 Xanthine [extracellular space] + 1.66667 Xanthosine 5'-phosphate [cytosol] + 4.46747 D-Xylulose 5-phosphate [cytosol]
   Genes: SA_RS10680 and SA_RS11560 and SA_RS10670 and SA_RS09430 and SA_RS10685 and SA_RS06165 and SA_RS06170 and SA_RS06690 and SA_RS06845 and SA_RS06850 and SA_RS11370 and SA_RS07420 and SA_RS05925 and SA2088 and SA_RS11965 and SA_RS11970 and SA_RS11975 and SA_RS11980 and SA_RS11985 and SA_RS11990 and SA_RS06240 and SA_RS08115 and SA_RS08115 and SA_RS07035 and SA_RS02140 and SA_RS02140 and SA_RS02135

Genes: SA_RS02990, SA_RS11370, SA_RS08115, SA_RS10680, SA_RS11560, SA_RS10670, SA_RS09430, SA_RS10685, SA_RS06165, SA_RS06170, SA_RS06690, SA_RS06845, SA_RS06850, SA_RS07420, SA_RS05925, SA2088, SA_RS11965, SA_RS11970, SA_RS11975, SA_RS11980, SA_RS11985, SA_RS11990, SA_RS06240, SA_RS07035, SA_RS02140, SA_RS02135